Vitamin B6 metabolism in Finegoldia magna
Subsystem of 1260.11 (emmamglass/ProbioticsAndWomensHealth), a genome-scale metabolic model of Finegoldia magna. It holds 4 reactions and 2 genes.
The model file names no subsystems; reactions are grouped by the subsystem or pathway that their identifiers have in BiGG, VMH, KEGG or MetaCyc, so a group may be only a fragment of its pathway.
The model names genes by KEGG entries, such as fma:FMG_0422. These are probably homologs, not this organism's own genes.

- Pyridoxal + ATP <=> Pyridoxal phosphate + ADP + H+ in the cytosol. Rxnbwi-11.D (EC 2.7.1.35), encoded by fma:FMG_0422.
- Pyridoxol + ATP <=> Pyridoxine phosphate + ADP + H+ in the cytosol. 2.7.1.35 (Plastidal) (EC 2.7.1.-), encoded by fma:FMG_0422.
- PM + ATP <=> Pyridoxamine phosphate + ADP + H+ in the cytosol. 2.7.1.35 (Plastidal), encoded by fma:FMG_0422.
- 4-(Phosphonooxy)-threonine + H2O => 4-Hydroxy-L-threonine + Phosphate in the cytosol. O-Phospho-4-hydroxy-L-threonine phospho-lyase (adding water) (EC 4.2.3.1), encoded by fma:FMG_1264.